Nitrotoluene degradation in Corynebacterium pseudotuberculosis
Subsystem of 1719.86 (emmamglass/PATHGENN), a genome-scale metabolic model of Corynebacterium pseudotuberculosis. It holds 3 reactions and 1 gene.
The model file names no subsystems; reactions are grouped by the subsystem or pathway that their identifiers have in BiGG, VMH, KEGG or MetaCyc, so a group may be only a fragment of its pathway.
The model names genes by KEGG entries, such as cpl:Cp3995_0313. These are probably homologs, not this organism's own genes.

1. rxn07804 (rxn07804_c), EC 1.-.-.-
   Trinitrotoluene + 2 NADPH + 2 H+ <=> 4-Hydroxylamino-2,6-dinitrotoluene + H2O + 2 NADP  (cytosol)
   Genes: cpl:Cp3995_0313

2. rxn07807 (rxn07807_c), EC 1.-.-.-
   2 NADH + 2 H+ + Trinitrotoluene <=> H2O + 2 NAD + 4-Hydroxylamino-2,6-dinitrotoluene  (cytosol)
   Genes: cpl:Cp3995_0313

3. rxn07832 (rxn07832_c), EC 1.-.-.-
   2 NADH + 2 H+ + Trinitrotoluene <=> 2-Hydroxylamino-4,6-dinitrotoluene + H2O + 2 NAD  (cytosol)
   Genes: cpl:Cp3995_0313